A KEGG organism pathway
Organism: Flavobacterium sp. GSB-24 (Prokaryotes > Bacteria > Bacteroidota > Flavobacterium)
Derived from the reference map by orthology, which does not show that the pathway is active here.
Only part of this genome's gene assignments is listed here.

Reaction sequence 1
1. Pyruvate => (S)-2-Acetolactate. (S)-2-Acetolactate + CO2 <=> 2 Pyruvate (R00226, EC 2.2.1.6). Catalysed by acetolactate synthase I/II/III large subunit: ilvB (FLGSB24_31650).
2. (S)-2-Acetolactate <=> 3-Hydroxy-3-methyl-2-oxobutanoic acid (R05071, EC 1.1.1.86). Catalysed by ketol-acid reductoisomerase: ilvC (FLGSB24_31670).
3. 3-Hydroxy-3-methyl-2-oxobutanoic acid => (R)-2,3-Dihydroxy-3-methylbutanoate. (R)-2,3-Dihydroxy-3-methylbutanoate + NADP+ <=> 3-Hydroxy-3-methyl-2-oxobutanoic acid + NADPH + H+ (R04440, EC 1.1.1.86). Catalysed by ketol-acid reductoisomerase: ilvC.
* Alternative to steps 2-3: (S)-2-Acetolactate => (R)-2,3-Dihydroxy-3-methylbutanoate. (R)-2,3-Dihydroxy-3-methylbutanoate + NADP+ <=> (S)-2-Acetolactate + NADPH + H+ (R04439, EC 1.1.1.86). Catalysed by ketol-acid reductoisomerase: ilvC.
4. (R)-2,3-Dihydroxy-3-methylbutanoate => 3-Methyl-2-oxobutanoic acid. (R)-2,3-Dihydroxy-3-methylbutanoate <=> 3-Methyl-2-oxobutanoic acid + H2O (R04441, EC 4.2.1.9). Catalysed by dihydroxy-acid dehydratase: ilvD (FLGSB24_31640).
5. 3-Methyl-2-oxobutanoic acid <=> L-Valine. L-Valine + 2-Oxoglutarate <=> 3-Methyl-2-oxobutanoic acid + L-Glutamate (R01214, EC 2.6.1.42). Catalysed by branched-chain amino acid aminotransferase: FLGSB24_01320, FLGSB24_41180.
6. New starting compound: 2-Oxobutanoate => (S)-2-Aceto-2-hydroxybutanoate. Pyruvate + 2-Oxobutanoate <=> (S)-2-Aceto-2-hydroxybutanoate + CO2 (R08648, EC 2.2.1.6). Catalysed by acetolactate synthase I/II/III large subunit: ilvB.
7. (S)-2-Aceto-2-hydroxybutanoate <=> (R)-3-Hydroxy-3-methyl-2-oxopentanoate (R05069, EC 1.1.1.86). Catalysed by ketol-acid reductoisomerase: ilvC.
8. (R)-3-Hydroxy-3-methyl-2-oxopentanoate => (R)-2,3-Dihydroxy-3-methylpentanoate. (R)-2,3-Dihydroxy-3-methylpentanoate + NADP+ <=> (R)-3-Hydroxy-3-methyl-2-oxopentanoate + NADPH + H+ (R05068, EC 1.1.1.86). Catalysed by ketol-acid reductoisomerase: ilvC.
9. (R)-2,3-Dihydroxy-3-methylpentanoate => (S)-3-Methyl-2-oxopentanoic acid. (R)-2,3-Dihydroxy-3-methylpentanoate <=> (S)-3-Methyl-2-oxopentanoic acid + H2O (R05070, EC 4.2.1.9). Catalysed by dihydroxy-acid dehydratase: ilvD.
10. (S)-3-Methyl-2-oxopentanoic acid <=> L-Isoleucine. L-Isoleucine + 2-Oxoglutarate <=> (S)-3-Methyl-2-oxopentanoic acid + L-Glutamate (R02199, EC 2.6.1.42). Catalysed by branched-chain amino acid aminotransferase: FLGSB24_01320, FLGSB24_41180.

Reaction sequence 2 (genes listed for only part of it)
1. Oxaloacetate + Acetyl-CoA => Citrate. Citrate + CoA <=> Acetyl-CoA + H2O + Oxaloacetate (R00351, EC 2.3.3.1). Catalysed by citrate synthase: gltA (FLGSB24_03470).
2. Citrate => Isocitrate. Citrate <=> cis-Aconitate + H2O (R01325, EC 4.2.1.3). Catalysed by aconitate hydratase 2 / 2-methylisocitrate dehydratase: acnB (FLGSB24_17800); aconitate hydratase A / 2-methylisocitrate dehydratase: acnA (FLGSB24_17810), acoA (FLGSB24_28600). Then: Isocitrate <=> cis-Aconitate + H2O (R01900, EC 4.2.1.3). Catalysed by aconitate hydratase 2 / 2-methylisocitrate dehydratase: acnB; aconitate hydratase A / 2-methylisocitrate dehydratase: acnA, acoA. Alternatively: Citrate <=> Isocitrate (R01324, EC 4.2.1.3). Catalysed by aconitate hydratase 2 / 2-methylisocitrate dehydratase: acnB; aconitate hydratase A / 2-methylisocitrate dehydratase: acnA, acoA.
3. Isocitrate => 2-Oxoglutarate. Reaction R01899 then R00268 or R00267 or R00709.

Reaction sequence 3
1. 3-Methyl-2-oxobutanoic acid + Acetyl-CoA => alpha-Isopropylmalate. alpha-Isopropylmalate + CoA <=> Acetyl-CoA + 3-Methyl-2-oxobutanoic acid + H2O (R01213, EC 2.3.3.13). Catalysed by 2-isopropylmalate synthase: leuA (FLGSB24_31620).
2. alpha-Isopropylmalate => (2R,3S)-3-Isopropylmalate. alpha-Isopropylmalate <=> 2-Isopropylmaleate + H2O (R03968, EC 4.2.1.33). Catalysed by 3-isopropylmalate/(R)-2-methylmalate dehydratase large subunit: leuC (FLGSB24_11630). Then: (2R,3S)-3-Isopropylmalate <=> 2-Isopropylmaleate + H2O (R04001, EC 4.2.1.33). Catalysed by 3-isopropylmalate/(R)-2-methylmalate dehydratase large subunit: leuC.
3. (2R,3S)-3-Isopropylmalate => 4-Methyl-2-oxopentanoate. (2R,3S)-3-Isopropylmalate + NAD+ <=> (2S)-2-Isopropyl-3-oxosuccinate + NADH + H+ (R04426, EC 1.1.1.85). Catalysed by 3-isopropylmalate dehydrogenase: leuB_1 (FLGSB24_11600), leuB_2 (FLGSB24_31630). Then: 4-Methyl-2-oxopentanoate + CO2 <=> (2S)-2-Isopropyl-3-oxosuccinate (R01652). Non-enzymatic.

Reaction sequence 4 (genes listed for only part of it)
1. Pyruvate => (R)-2-Methylmalate. Reaction R07399.
2. (R)-2-Methylmalate => 2-Methylmaleate. (R)-2-Methylmalate <=> 2-Methylmaleate + H2O (R03896, EC 4.2.1.35). Catalysed by 3-isopropylmalate/(R)-2-methylmalate dehydratase large subunit: leuC.
3. 2-Methylmaleate => D-erythro-3-Methylmalate. 2-Methylmaleate + H2O <=> D-erythro-3-Methylmalate (R03898, EC 4.2.1.35). Catalysed by 3-isopropylmalate/(R)-2-methylmalate dehydratase large subunit: leuC.
4. D-erythro-3-Methylmalate => 2-Oxobutanoate. 2-Oxobutanoate + CO2 + NADH + H+ <=> D-erythro-3-Methylmalate + NAD+ (R00994, EC 1.1.1.85). Catalysed by 3-isopropylmalate dehydrogenase: leuB_1, leuB_2.

Reaction sequence 5 (genes listed for only part of it)
1. L-Glutamate => N-Acetyl-L-glutamate. Reaction R00259.
2. N-Acetyl-L-glutamate => N-Acetyl-L-glutamate 5-phosphate. ATP + N-Acetyl-L-glutamate <=> ADP + N-Acetyl-L-glutamate 5-phosphate (R02649, EC 2.7.2.8). Catalysed by acetylglutamate kinase: argB (FLGSB24_26670).
3. N-Acetyl-L-glutamate 5-phosphate => N-Acetyl-L-glutamate 5-semialdehyde. N-Acetyl-L-glutamate 5-semialdehyde + Orthophosphate + NADP+ <=> N-Acetyl-L-glutamate 5-phosphate + NADPH + H+ (R03443, EC 1.2.1.38). Catalysed by N-acetyl-gamma-glutamyl-phosphate reductase: argC (FLGSB24_26610).
4. N-Acetyl-L-glutamate 5-semialdehyde => N-Acetylornithine. N-Acetylornithine + 2-Oxoglutarate <=> N-Acetyl-L-glutamate 5-semialdehyde + L-Glutamate (R02283, EC 2.6.1.11). Catalysed by acetylornithine/N-succinyldiaminopimelate aminotransferase: argD_1 (FLGSB24_24110), argD_2 (FLGSB24_26620).
5. N-Acetylornithine => L-Ornithine. Reaction R00669 or R02282.

Further reactions
* L-Aspartate => 4-Phospho-L-aspartate. ATP + L-Aspartate <=> ADP + 4-Phospho-L-aspartate (R00480, EC 2.7.2.4). Catalysed by aspartate kinase: lysC (FLGSB24_04950).
* 4-Phospho-L-aspartate => L-Aspartate 4-semialdehyde. L-Aspartate 4-semialdehyde + Orthophosphate + NADP+ <=> 4-Phospho-L-aspartate + NADPH + H+ (R02291, EC 1.2.1.11). Catalysed by aspartate-semialdehyde dehydrogenase: asd (FLGSB24_11750).
* Links 2-Oxoglutarate + L-Phenylalanine and L-Glutamate + Phenylpyruvate. L-Phenylalanine + 2-Oxoglutarate <=> Phenylpyruvate + L-Glutamate (R00694, EC 2.6.1.1). Catalysed by aspartate aminotransferase: aspC1 (FLGSB24_15880), aspC2 (FLGSB24_21220).
* Links 2-Oxoglutarate + L-Tyrosine and L-Glutamate + 3-(4-Hydroxyphenyl)pyruvate. L-Tyrosine + 2-Oxoglutarate <=> 3-(4-Hydroxyphenyl)pyruvate + L-Glutamate (R00734, EC 2.6.1.1). Catalysed by aspartate aminotransferase: aspC1, aspC2.
* 2-Oxoglutarate => Succinyl-CoA. 2-Oxoglutarate + CoA + NAD+ <=> Succinyl-CoA + CO2 + NADH + H+ (R08549, EC 1.2.1.105). Catalysed by 2-oxoglutarate dehydrogenase E1 component: sucA (FLGSB24_11020); dihydrolipoyl dehydrogenase: lpdA1 (FLGSB24_19990), lpdA2 (FLGSB24_40340); 2-oxoglutarate dehydrogenase E2 component (dihydrolipoamide succinyltransferase): sucB (FLGSB24_11010), bfmBB (FLGSB24_43160).
* 2-Oxoadipate => Glutaryl-CoA. 2-Oxoadipate + CoA + NAD+ <=> Glutaryl-CoA + CO2 + NADH + H+ (R01933, EC 1.2.1.-). Catalysed by dihydrolipoyl dehydrogenase: lpdA1, lpdA2; 2-oxoglutarate dehydrogenase E2 component (dihydrolipoamide succinyltransferase): sucB, bfmBB.
* Pyruvate => Acetyl-CoA. Pyruvate + CoA + NAD+ <=> Acetyl-CoA + CO2 + NADH + H+ (R00209, EC 1.2.1.104). Catalysed by pyruvate dehydrogenase E1 component subunit alpha: pdhA (FLGSB24_13970); pyruvate dehydrogenase E1 component subunit beta: pdhB (FLGSB24_13270); dihydrolipoyl dehydrogenase: lpdA1, lpdA2; pyruvate dehydrogenase E2 component (dihydrolipoyllysine-residue acetyltransferase): pdhC (FLGSB24_13960).
* 3-Methyl-2-oxobutanoic acid => 2-Methylpropanoyl-CoA. 3-Methyl-2-oxobutanoic acid + CoA + NAD+ <=> 2-Methylpropanoyl-CoA + CO2 + NADH + H+ (R01210, EC 1.2.1.25). Catalysed by dihydrolipoyl dehydrogenase: lpdA1, lpdA2; 2-oxoisovalerate dehydrogenase E1 component: bfmBA (FLGSB24_31840).
* 2-Oxobutanoate <=> (S)-2-Aminobutanoate. (S)-2-Aminobutanoate + 2-Oxoglutarate <=> 2-Oxobutanoate + L-Glutamate (R10991, EC 2.6.1.42). Catalysed by branched-chain amino acid aminotransferase: FLGSB24_01320, FLGSB24_41180.
* (S)-3-Methyl-2-oxopentanoic acid => (S)-2-Methylbutanoyl-CoA. (S)-3-Methyl-2-oxopentanoic acid + CoA + NAD+ <=> (S)-2-Methylbutanoyl-CoA + CO2 + NADH + H+ (R03171, EC 1.2.1.25). Catalysed by dihydrolipoyl dehydrogenase: lpdA1, lpdA2; 2-oxoisovalerate dehydrogenase E1 component: bfmBA.
* Oxaloacetate <=> L-Aspartate. L-Aspartate + 2-Oxoglutarate <=> Oxaloacetate + L-Glutamate (R00355, EC 2.6.1.1). Catalysed by aspartate aminotransferase: aspC1, aspC2.
* alpha-Isopropylmalate => (2R,3S)-3-Isopropylmalate. (2R,3S)-3-Isopropylmalate <=> alpha-Isopropylmalate (R10170, EC 4.2.1.33). Catalysed by 3-isopropylmalate/(R)-2-methylmalate dehydratase large subunit: leuC.
* (2R,3S)-3-Isopropylmalate => 4-Methyl-2-oxopentanoate. (2R,3S)-3-Isopropylmalate + NAD+ <=> 4-Methyl-2-oxopentanoate + CO2 + NADH + H+ (R10052, EC 1.1.1.85). Catalysed by 3-isopropylmalate dehydrogenase: leuB_1, leuB_2.
* 4-Methyl-2-oxopentanoate <=> L-Leucine. L-Leucine + 2-Oxoglutarate <=> 4-Methyl-2-oxopentanoate + L-Glutamate (R01090, EC 2.6.1.42). Catalysed by branched-chain amino acid aminotransferase: FLGSB24_01320, FLGSB24_41180.
* 4-Methyl-2-oxopentanoate => 3-Methylbutanoyl-CoA. 4-Methyl-2-oxopentanoate + CoA + NAD+ <=> 3-Methylbutanoyl-CoA + CO2 + NADH + H+ (R01651, EC 1.2.1.25). Catalysed by dihydrolipoyl dehydrogenase: lpdA1, lpdA2; 2-oxoisovalerate dehydrogenase E1 component: bfmBA.
* 2-(2'-Methylthio)ethylmalic acid <=> 3-(2'-Methylthio)ethylmalic acid (R08620, EC 4.2.1.170). Catalysed by 3-isopropylmalate/(R)-2-methylmalate dehydratase large subunit: leuC.
* Links 2-Oxo-5-methylthiopentanoic acid and Homomethionine. 2-Oxo-5-methylthiopentanoic acid + L-Amino acid <=> Homomethionine + 2-Oxo acid (R08622, EC 2.6.1.-). Catalysed by branched-chain amino acid aminotransferase: FLGSB24_01320, FLGSB24_41180.
* 2-(3'-Methylthio)propylmalic acid <=> 3-(3'-Methylthio)propylmalic acid (R08624, EC 4.2.1.170). Catalysed by 3-isopropylmalate/(R)-2-methylmalate dehydratase large subunit: leuC.
* Links 2-Oxo-6-methylthiohexanoic acid and Dihomomethionine. 2-Oxo-6-methylthiohexanoic acid + L-Amino acid <=> Dihomomethionine + 2-Oxo acid (R08626, EC 2.6.1.-). Catalysed by branched-chain amino acid aminotransferase: FLGSB24_01320, FLGSB24_41180.
* 2-(4'-Methylthio)butylmalic acid <=> 3-(4'-Methylthio)butylmalic acid (R08628, EC 4.2.1.170). Catalysed by 3-isopropylmalate/(R)-2-methylmalate dehydratase large subunit: leuC.
* 2-(5'-Methylthio)pentylmalic acid <=> 3-(5'-Methylthio)pentylmalic acid (R08634, EC 4.2.1.170). Catalysed by 3-isopropylmalate/(R)-2-methylmalate dehydratase large subunit: leuC.
* 2-(6'-Methylthio)hexylmalic acid <=> 3-(6'-Methylthio)hexylmalic acid (R08641, EC 4.2.1.170). Catalysed by 3-isopropylmalate/(R)-2-methylmalate dehydratase large subunit: leuC.
* 2-(7'-Methylthio)heptylmalic acid <=> 3-(7'-Methylthio)heptylmalic acid (R08645, EC 4.2.1.170). Catalysed by 3-isopropylmalate/(R)-2-methylmalate dehydratase large subunit: leuC.

The pathway described above: 2-Oxocarboxylic acid metabolism - Flavobacterium sp. GSB-24
KEGG pathway flf01210
Class: Pathway map

2-Oxocarboxylic acids, also called 2-oxo acids and alpha-keto acids, are the most elementary set of metabolites that includes pyruvate (2-oxopropanoate), 2-oxobutanoate, oxaloacetate (2-oxosuccinate) and 2-oxoglutarate. This diagram illustrates the architecture of chain extension and modification reaction modules for 2-oxocarboxylic acids. The chain extension module RM001 is a tricarboxylic pathway where acetyl-CoA derived carbon is used to extend the chain length by one. The chain modification modules RM002 (including RM032) and RM033, together with a reductive amination step (RC00006 or RC00036), generate basic and branched-chain amino acids, respectively. The modification module RM030 is used in the biosynthesis of glucosinolates, a class of plant secondary metabolites, for conversion to oxime followed by addition of thio-glucose moiety. Furthermore, the chain extension from 2-oxoadipate to 2-oxosuberate is followed by coenzyme B biosynthesis in methonogenic archaea.

Modules complete in this genome
* Valine/isoleucine biosynthesis, pyruvate => valine / 2-oxobutanoate => isoleucine (M00019)
* Citrate cycle, first carbon oxidation, oxaloacetate => 2-oxoglutarate (M00010)
* Citrate cycle, second carbon oxidation, 2-oxoglutarate => oxaloacetate (M00011)
* Isoleucine biosynthesis, pyruvate => 2-oxobutanoate (M00535)
* Leucine biosynthesis, 2-oxoisovalerate => 2-oxoisocaproate (M00432)
* Pyruvate oxidation, pyruvate => acetyl-CoA (M00307)
